Xylene degradation in Bacillus subtilis BEST7613
Subsystem of Path2Models BMID000000142671, a genome-scale metabolic model of Bacillus subtilis BEST7613. It holds 1 reaction and 1 gene.
The model assigns no subsystems; reactions are grouped by the KEGG pathway of their KEGG reaction, so a group may be only a fragment of its pathway. Arrows are two-way because the pipeline did not curate directions.

reaction | equation | compartment | EC | gene rule | PMID
MNXR30526_i: 2-Hydroxy-5-methyl-cis,cis-muconate 2-Oxo-5-methyl-cis-muconate isomerase | 2-Hydroxy-5-methyl-cis,cis-muconate <=> 5-methyl-2-oxo-3-hexene-1,6-dioate | intracellular | 5.3.2.- | BEST7613_6905 | -